Generated by homology with MetaCyc database (JunGeng/Microbiota-D3): Entner-Doudoroff pathway II (non-phosphorylative)
Organism: Limosilactobacillus fermentum IFO 3956
3 reactions and 3 genes.

- ATP + (R)-glycerate -> 2-phospho-D-glycerate + ADP + H+ in the system. glycerate 2-kinase (EC 2.7.1.165), encoded by WP_012390960.1.
- 2-phospho-D-glycerate <-> phosphoenolpyruvate + H2O in the system. enolase;phosphoglycerate enolase;phosphopyruvate hydratase (EC 4.2.1.11), encoded by eno [WP_012390876.1].
- ADP + phosphoenolpyruvate + H+ -> ATP + pyruvate in the system. pyruvate kinase (EC 2.7.1.40), encoded by WP_012391189.1.

Genes: WP_012390960.1, eno, WP_012391189.1